Peptidoglycan biosynthesis in Coxiella burnetii RSA 493
Subsystem of Coxiella_burnetii_RSA_493_SEED_model (dengxiao01/model_contorl), a genome-scale metabolic model of Coxiella burnetii RSA 493. It holds 5 reactions and 2 genes.
The model file names no subsystems; reactions are grouped by the subsystem or pathway that their identifiers have in BiGG, VMH, KEGG or MetaCyc, so a group may be only a fragment of its pathway.

reaction | equation | compartment | EC | gene rule | PMID
mnxr146661c3 | UDP + H(+) + beta-D-GlcNAc-(1->4)-Mur2Ac(oyl-L-Ala-gamma-D-Glu-L-Lys-D-Ala-D-Ala)-di-trans,octa-cis-undecaprenyl diphosphate ⇌ UDP-N-acetyl-alpha-D-glucosamine + Mur2Ac(oyl-L-Ala-gamma-D-Glu-L-Lys-D-Ala-D-Ala)-di-trans,octa-cis-undecaprenyl diphosphate | cytoplasm | 2.4.1.227 | peg.129 | -
mnxr151860c3 | UDP + H(+) + di-trans-octa-cis-undecaprenyl diphospho-[N-acetyl-alpha-D-glucosaminyl-(1->4)]-N-acetyl-alpha-D-muramoyl-L-alanyl-D-glutamyl-meso-2,6-diaminopimeloyl-D-alanyl-D-alanine ⇌ UDP-N-acetyl-alpha-D-glucosamine + di-trans-octa-cis-undecaprenyl diphospho-N-acetyl-alpha-D-muramoyl-L-alanyl-D-glutamyl-meso-2,6-diaminopimeloyl-D-alanyl-D-alanine | cytoplasm | 2.4.1.227 | peg.129 | -
mnxr145902c3 | UMP + di-trans-octa-cis-undecaprenyl diphospho-N-acetyl-alpha-D-muramoyl-L-alanyl-D-glutamyl-meso-2,6-diaminopimeloyl-D-alanyl-D-alanine ⇌ UDP-N-acetylmuramoyl-L-alanyl-D-glutamyl-6-carboxy-L-lysyl-D-alanyl- D-alanine + all-trans-undecaprenyl phosphate | cytoplasm | 2.7.8.13 | peg.119 | -
mnxr151527c3 | UMP + Mur2Ac(oyl-L-Ala-gamma-D-Glu-L-Lys-D-Ala-D-Ala)-di-trans,octa-cis-undecaprenyl diphosphate ⇌ UDP-N-acetyl-alpha-D-muramoyl-L-alanyl-gamma-D-glutamyl-L-lysyl-D-alanyl-D-alanine + all-trans-undecaprenyl phosphate | cytoplasm | 2.7.8.13 | peg.119 | -
mnxr195399c3 | di-trans,octa-cis-undecaprenyl diphosphate + H2O → H(+) + all-trans-undecaprenyl phosphate + phosphate | cytoplasm | 3.6.1.27 | - | -

Genes: peg.119, peg.129